SRR9205575.asm1 (Gibbons-Lab/2021_microbiome_course_data): Glycolysis / Gluconeogenesis
Organism: an organism or community that the file does not name
29 reactions and 48 genes.
The model file names no subsystems; reactions are grouped by the subsystem or pathway that their identifiers have in BiGG, VMH, KEGG or MetaCyc, so a group may be only a fragment of its pathway.

1. Alcohol dehydrogenase (ethanol, NADP), EC 1.1.1.1, 1.1.1.184, 1.1.1.2, 1.1.1.21, 1.1.1.71
   Ethanol + NADP+ <-> Acetaldehyde + H+ + NADPH  (cytosol)
   Genes: k141_24_284 or k141_24_75 or k141_95_134

2. Enolase, EC 4.2.1.11
   D-Glycerate 2-phosphate <-> H2O + Phosphoenolpyruvate  (cytosol)
   Genes: k141_24_122

3. Pyruvate kinase, EC 2.7.1.40
   ADP + H+ + Phosphoenolpyruvate -> ATP + Pyruvate  (cytosol)
   Genes: k141_19_21 or k141_92_301

4. L-lactate dehydrogenase, EC 1.1.1.27
   L-Lactate + NAD+ <-> H+ + NADH + Pyruvate  (cytosol)
   Genes: k141_16_66

5. Pyruvate dehydrogenase, EC 1.2.1.51, 1.2.4.1, 1.8.1.4, 2.3.1.12
   CoA + NAD+ + Pyruvate -> Acetyl-CoA + CO2 + NADH  (cytosol)
   Genes: k141_41_218 or k141_92_158 or (k141_41_217 and k141_92_158) or (k141_41_218 and k141_92_158) or (k141_41_217 and k141_41_218 and k141_41_220) or (k141_41_217 and k141_41_218 and k141_65_6) or (k141_41_217 and k141_41_218 and k141_92_158)

6. Pyruvate-ferredoxin oxidoreductase, EC 1.2.7.1, 1.2.7.11
   CoA + 2 Oxidized ferredoxin + Pyruvate -> Acetyl-CoA + CO2 + 2 Reduced ferredoxin + H+  (cytosol)
   Genes: k141_53_30 or (k141_41_204 and k141_41_206 and k141_41_207 and k141_53_30)

7. Glucose-1-phosphatase, EC 3.1.3.10
   D-Glucose 1-phosphate + H2O -> D-Glucose + Phosphate  (cytosol)
   Genes: k141_92_294

8. Aldose 1-epimerase (glucose)
   D-Glucose (glc__bD_c) <-> D-Glucose (glc__D_c)  (cytosol)
   Genes: k141_41_189 or k141_92_424

9. Hexokinase (D-glucose:ATP), EC 2.7.1.1, 2.7.1.2
   ATP + D-Glucose -> ADP + D-Glucose 6-phosphate + H+  (cytosol)
   Genes: k141_41_159 or k141_44_11 or k141_82_2 or k141_82_92

10. Glucose-6-phosphate phosphatase, EC 3.1.3.58, 3.1.3.9
   D-Glucose 6-phosphate + H2O -> D-Glucose + Phosphate  (cytosol)
   Genes: k141_24_249

11. Glucose-6-phosphate isomerase, EC 5.3.1.9
   D-Glucose 6-phosphate <-> D-Fructose 6-phosphate  (cytosol)
   Genes: k141_71_126

12. Fructose 6-phosphate aldolase, EC 4.1.2
   D-Fructose 6-phosphate <-> Dihydroxyacetone + Glyceraldehyde 3-phosphate  (cytosol)
   Genes: k141_30_71

13. Fructose-bisphosphate aldolase, EC 4.1.2.13
   D-Fructose 1,6-bisphosphate <-> Dihydroxyacetone phosphate + Glyceraldehyde 3-phosphate  (cytosol)
   Genes: k141_10_52 or k141_53_2

14. Triose-phosphate isomerase, EC 5.3.1.1
   Dihydroxyacetone phosphate <-> Glyceraldehyde 3-phosphate  (cytosol)
   Genes: k141_16_81 or k141_46_19

15. Glyceraldehyde-3-phosphate dehydrogenase, EC 1.2.1.12, 1.2.1.59
   Glyceraldehyde 3-phosphate + NAD+ + Phosphate <-> 3-Phospho-D-glyceroyl phosphate + H+ + NADH  (cytosol)
   Genes: k141_71_26

16. Phosphoglycerate kinase, EC 2.7.2.3
   3-Phospho-D-glycerate + ATP <-> 3-Phospho-D-glyceroyl phosphate + ADP  (cytosol)
   Genes: k141_46_19

17. GD3P2
   Glyceraldehyde 3-phosphate + H2O + NADP+ -> 3-Phospho-D-glycerate + 2 H+ + NADPH  (cytosol)
   Genes: k141_92_88

18. Phosphoglycerate mutase, EC 5.4.2.1, 5.4.2.11, 5.4.2.12
   D-Glycerate 2-phosphate <-> 3-Phospho-D-glycerate  (cytosol)
   Genes: k141_16_108 or k141_30_73 or k141_92_383

19. Glucose 6 phosphate isomerase, EC 5.3.1.9
   Beta D glucose 6 phosphate <-> D-Fructose 6-phosphate  (cytosol)
   Genes: k141_71_126

20. Phosphofructokinase, EC 2.7.1.11
   ATP + D-Fructose 6-phosphate -> ADP + D-Fructose 1,6-bisphosphate + H+  (cytosol)
   Genes: k141_10_48 or k141_41_222 or k141_71_72 or k141_92_299 or (k141_10_48 and k141_71_72)

21. Fructose-bisphosphatase, EC 3.1.3.11
   D-Fructose 1,6-bisphosphate + H2O -> D-Fructose 6-phosphate + Phosphate  (cytosol)
   Genes: k141_41_127 or k141_43_51 or k141_92_294

22. Glucose-6-phosphateisomerase,glycosome
   Alpha-D-glucose 6 phosphate <-> D-Fructose 6-phosphate  (cytosol)
   Genes: k141_71_126

23. Glucose-1-phosphatase, EC 3.1.3.10
   D-Glucose 1-phosphate + H2O -> D-Glucose + Phosphate  (periplasm)
   Genes: k141_47_88

24. Glycine-cleavage complex, EC 1.8.1.4
   Dihydrolipolprotein H2S2X + NAD+ -> H+ + Lipoylprotein S2X + NADH  (cytosol)
   Genes: k141_65_6 or k141_92_158 or (k141_41_48 and k141_57_52 and k141_92_158)

25. Glucokinase/hexokinase (glc-A)
   ATP + Alpha D-glucose -> ADP + Alpha-D-glucose 6 phosphate + H+  (cytosol)
   Genes: k141_41_159

26. Phosphoglucomutase, EC 5.4.2.2, 5.4.2.5
   D-Glucose 1-phosphate <-> Alpha-D-glucose 6 phosphate  (cytosol)
   Genes: k141_91_5

27. Phosphoenolpyruvate carboxykinase (GTP), EC 4.1.1.32
   GTP + Oxaloacetate -> CO2 + GDP + Phosphoenolpyruvate  (cytosol)
   Genes: k141_19_80

28. 1,4-alpha-glucan branching enzyme (glycogen -> bglycogen), EC 2.4.1.18
   Glycogen C6H10O5 -> Branching glycogen  (cytosol)
   Genes: k141_68_259

29. Glycogen debranching enzyme (bglycogen -> glycogen), EC 2.4.1.18
   Branching glycogen -> Glycogen C6H10O5  (cytosol)
   Genes: k141_30_76

Genes: k141_24_284, k141_24_75, k141_95_134, k141_24_122, k141_30_71, k141_10_52, k141_53_2, k141_41_127, k141_43_51, k141_92_294, k141_47_88, k141_71_126, k141_24_249, k141_41_189, k141_92_424, k141_71_26, k141_65_6, k141_92_158, k141_41_48, k141_57_52, k141_92_88, k141_68_259, k141_30_76, k141_41_159, k141_44_11, k141_82_2, k141_82_92, k141_16_66, k141_41_218, k141_41_217, k141_41_220, k141_19_80, k141_10_48, k141_41_222, k141_71_72, k141_92_299, k141_91_5, k141_46_19, k141_16_108, k141_30_73, k141_92_383, k141_53_30, k141_41_204, k141_41_206, k141_41_207, k141_19_21, k141_92_301, k141_16_81